Pathway: Lysine degradation - Sphingomonas sp. CL5.1
KEGG pathway spcl00310
Organism: Sphingomonas sp. CL5.1 (Prokaryotes > Bacteria > Alphaproteobacteria > Sphingomonas)
The steps and any description are KEGG's general ones. This genome's genes are matched to them by orthology.
Class: Metabolism > Amino acid metabolism

## Reactions
* 5-Aminopentanoate <=> 5-Oxopentanoate. 5-Aminopentanoate + 2-Oxoglutarate <=> 5-Oxopentanoate + L-Glutamate (R02274, EC 2.6.1.48). Catalysed by 4-aminobutyrate aminotransferase / (S)-3-amino-2-methylpropionate transaminase / 5-aminovalerate transaminase: gabT (F9288_13155).
* 5-Oxopentanoate <=> Glutarate. 5-Oxopentanoate + NAD+ + H2O <=> Glutarate + NADH + H+ (R02401, EC 1.2.1.20). Catalysed by succinate-semialdehyde dehydrogenase / glutarate-semialdehyde dehydrogenase: F9288_06080, F9288_07995, F9288_08580, F9288_13160, F9288_15085.
* Glutarate => Glutaryl-CoA. Glutarate + Succinyl-CoA <=> Glutaryl-CoA + Succinate (R13035, EC 2.8.3.-). Catalysed by glutaryl-CoA transferase: F9288_03735.
* Glutaryl-CoA => Crotonoyl-CoA. Glutaryl-CoA + Electron-transferring flavoprotein <=> Crotonoyl-CoA + Reduced electron-transferring flavoprotein + CO2 (R02488, EC 1.3.8.6). Catalysed by glutaryl-CoA dehydrogenase: F9288_13460, F9288_20830.
* Crotonoyl-CoA => (S)-3-Hydroxybutanoyl-CoA. (S)-3-Hydroxybutanoyl-CoA <=> Crotonoyl-CoA + H2O (R03026, EC 4.2.1.17). Catalysed by enoyl-CoA hydratase: F9288_04915, F9288_11945, F9288_12075.
* Acetoacetyl-CoA => Acetyl-CoA. 2 Acetyl-CoA <=> CoA + Acetoacetyl-CoA (R00238, EC 2.3.1.9). Catalysed by acetyl-CoA C-acetyltransferase: F9288_04950, F9288_05790, F9288_06035, F9288_06600, F9288_07685, F9288_11260.
* L-Lysine <=> D-Lysine (R00460, EC 5.1.1.10). Catalysed by amino-acid racemase: F9288_04855.
* [Dihydrolipoyllysine-residue succinyltransferase] S-glutaryldihydrolipoyllysine => Glutaryl-CoA. Glutaryl-CoA + Enzyme N6-(dihydrolipoyl)lysine <=> CoA + [Dihydrolipoyllysine-residue succinyltransferase] S-glutaryldihydrolipoyllysine (R02571, EC 2.3.1.61). Catalysed by 2-oxoglutarate dehydrogenase E2 component (dihydrolipoamide succinyltransferase): odhB (F9288_19810).
* Enzyme N6-(dihydrolipoyl)lysine => Enzyme N6-(lipoyl)lysine. Enzyme N6-(dihydrolipoyl)lysine + NAD+ <=> Enzyme N6-(lipoyl)lysine + NADH + H+ (R07618, EC 1.8.1.4). Catalysed by dihydrolipoyl dehydrogenase: lpdA (F9288_02510), lpdA (F9288_17970).
* 4-Trimethylammoniobutanal => 4-Trimethylammoniobutanoate. 4-Trimethylammoniobutanal + NAD+ + H2O <=> 4-Trimethylammoniobutanoate + NADH + H+ (R03283, EC 1.2.1.3). Catalysed by aldehyde dehydrogenase (NAD+): F9288_01115, F9288_03655, F9288_07655, F9288_08010, F9288_11775, F9288_11870, F9288_12140, F9288_13805, F9288_13910.
